EMBL GEMs Lactobacillus farciminis KCTC 3681 DSM 20184: genome-scale metabolic model of Lactobacillus farciminis KCTC 3681 DSM 20184
Built automatically with CarveMe from the RefSeq genome (Machado et al. 2018, PMID 30192979).

The model has 1088 reactions, 827 metabolites and 499 genes. Metabolites by compartment: cytosol 581, extracellular space 150, periplasm 96.
The model file names no subsystems; reactions are grouped by the subsystem or pathway that their identifiers have in BiGG, VMH, KEGG or MetaCyc, so a group may be only a fragment of its pathway.

Subsystems (reactions, genes):
- Exchange and demand reactions: 151, 0
- Transport: 83, 89
- Transport, Inner Membrane: 73, 32
- Cofactor and Prosthetic Group Biosynthesis: 66, 40
- Cell Envelope Biosynthesis: 66, 27
- Alternate Carbon Metabolism: 56, 46
- Nucleotide Salvage Pathway: 55, 40
- Transport, Outer Membrane Porin: 40, 1
- Glycerophospholipid metabolism: 37, 9
- Transport, extracellular: 37, 19
- Membrane Lipid Metabolism: 26, 4
- Purine and Pyrimidine Biosynthesis: 25, 24
- Inorganic Ion Transport and Metabolism: 25, 12
- Methionine Metabolism: 22, 10
- Glycolysis / Gluconeogenesis: 20, 29
- Arginine and proline metabolism: 17, 15
- Amino acids and related molecules: 13, 11
- Threonine and Lysine Metabolism: 13, 15
- Cysteine Metabolism: 12, 8
- Tyrosine, Tryptophan, and Phenylalanine Metabolism: 12, 12
- Oxidative Phosphorylation: 12, 7
- Folate Metabolism: 12, 8
- Carbohydrates and related molecules: 11, 9
- Histidine metabolism: 11, 13
- Reactions with no subsystem: 11, 8
- Glycine and Serine Metabolism: 10, 11
- Pentose phosphate pathway: 10, 9
- Membrane Metabolism: 9, 1
- Aromatic Compounds Degradation, B Ketoadipate pathway: 6, 2
- Pyruvate metabolism: 6, 8
- Starch and sucrose metabolism: 6, 6
- Sterol Biosynthesis: 6, 2
- Nucleotides and nucleic acids: 6, 2
- Citric Acid Cycle: 5, 3
- Alanine and Aspartate Metabolism: 5, 6
- Galactose metabolism: 4, 4
- Valine, leucine, and isoleucine metabolism: 4, 1
- Fatty Acid Metabolism: 4, 0
- Vitamins and Cofactor Biosynthesis: 4, 2
- NAD Metabolism: 4, 1
- Fatty Acid Degradation: 3, 2
- Amino Acid Metabolism: 3, 3
- ATP-driven transport: 3, 4
- Butanoate metabolism: 3, 1
- Secondary transporters: 3, 1
- Folate biosynthesis: 3, 0
- Fatty acid activation: 3, 1
- Glycine, serine, alanine, and threonine metabolism: 3, 2
- Anaplerotic Reactions: 3, 3
- Lipids: 2, 1
- Nucleotide Metabolism: 2, 2
- TCA cycle: 2, 1
- Glycerolipid metabolism: 2, 4
- Methylglyoxal Metabolism: 2, 3
- Transport, Outer Membrane: 2, 1
- Aromatic Compound degradation: 2, 1
- Nitrogen metabolism: 2, 2
- Membrane bioenergetics: 2, 1
- Riboflavin metabolism: 2, 2
- Polyprenyl Metabolism: 2, 1
- Fructose and mannose metabolism: 2, 3
- Glutamate metabolism: 2, 2
- Glucan Metabolism: 2, 1
- Putative Transporters: 2, 1
- Glyoxylate and dicarboxylate metabolism: 2, 1
- Biomass and maintenance functions: 2, 3
- Respiration: 2, 1
- Pentose and glucuronate interconversions: 2, 3
- Ubiquinone and other terpenoid-quinone biosynthesis: 1, 0
- Benzoate degradation: 1, 1
- Carbohydrate Metabolism: 1, 1
- Vitamins & Cofactor Biosynthesis: 1, 2
- Pyruvate Met: 1, 1
- Nucleotides: 1, 1
- Coenzymes and prosthetic groups: 1, 0
- Purine metabolism (De novo): 1, 2
- Redox Metabolism: 1, 1
- ARG transport: 1, 1
- Purine metabolism: 1, 1
- Fatty acid synthesis: 1, 0
- Phosphate and sulfur: 1, 0
- Glycine, serine and threonine metabolism: 1, 0
- One carbon pool by folate: 1, 0
- Glyoxylate Metabolism: 1, 1
- Glutathione metabolism: 1, 1
- Central Metabolism: 1, 1
- Laminarine Metabolism: 1, 1
- Energy Metabolism: 1, 0
- Nicotinate and nicotinamide metabolism: 1, 1
- Photorespiration/Glyoxylate Degredation: 1, 1
- Propanoate metabolism: 1, 0
- Raffinose Metabolism: 1, 1
- Cofactor and Prosthetic Group Metabolism: 1, 2
- Thiamine metabolism: 1, 0
- Tryptophan metabolism: 1, 1
- Aminosugar metabolism: 1, 1

Biomass reaction Biomass reaction: 0.000215957 10-Formyltetrahydrofolate + 0.497466 L-Alanine + 0.000215957 S-Adenosyl-L-methionine + 0.286451 L-Arginine + 0.233442 L-Asparagine + 0.233442 L-Aspartate + 52.4155 ATP + 0.00504062 Calcium + 0.00504062 Chloride + 0.000557809 Coenzyme A + 9.68419e-05 Co2+ + 0.129292 CTP + 0.000686609 Cu2+ + 0.0886878 L-Cysteine + 0.0253397 DATP + 0.0261638 DCTP + 0.0261638 DGTP + 0.0253397 DTTP + 0.000215957 Flavin adenine dinucleotide oxidized + 0.00650293 Fe2+ + 0.00756142 Fe3+ + 0.254849 L-Glutamine + 0.254849 L-Glutamate + 0.59329 Glycine + 0.208303 GTP + 47.0666 H2O + 0.0917461 L-Histidine + 0.281354 L-Isoleucine + 0.189029 Potassium + 0.436303 L-Leucine + 0.332324 L-Lysine + 0.148832 L-Methionine + 0.00840103 Magnesium + 0.000215957 5,10-Methylenetetrahydrofolate + 0.000669178 Mn2+ + 9.68419e-05 Menaquinol 8 + 0.00177318 Nicotinamide adenine dinucleotide + 0.000432883 Nicotinamide adenine dinucleotide phosphate + 0.179414 L-Phenylalanine + 0.214074 L-Proline + 0.000215957 Pyridoxal 5'-phosphate + 0.000215957 Riboflavin + 0.208977 L-Serine + 0.004201 Sulfate + 0.000215957 5,6,7,8-Tetrahydrofolate + 0.000215957 Thiamine diphosphate + 0.245675 L-Threonine + 0.0550478 L-Tryptophan + 0.133541 L-Tyrosine + 0.0968419 Undecaprenyl-diphospho-N-acetylmuramoyl-(N-acetylglucosamine)-L-ala-D-glu-meso-2,6-diaminopimeloyl-D-ala-D-ala + 0.139553 UTP + 0.409798 L-Valine + 0.000330231 Zinc => 52.2462 ADP + 52.2462 H+ + 52.242 Phosphate + 0.749462 Diphosphate